GCA_000018045.1 (dienerlab/2026_strain_course): ammonia assimilation cycle II
Organism: an organism or community that the file does not name
5 reactions and 5 genes.

1. glutamine synthetase, putative (rxn31278_c0), EC 6.3.1.2
   NH3 + ATP + Undecaprenyl-diphospho-N-acetylmuramoyl-(N-acetylglucosamine)-L-alanyl-D-glutamyl-L-lysyl-D-alanyl-D-alanine → Phosphate + H+ + ADP + Undecaprenyl-diphospho-N-acetylmuramoyl-(N-acetylglucosamine)-L-alanyl-D-glutaminyl-L-lysyl-D-alanyl-D-alanine  (cytosol)
   Genes: CP000822_1_2612

2. glutamine synthetase, putative (rxn31279_c0), EC 6.3.1.2
   NH3 + ATP + Undecaprenyl-diphospho-N-acetylmuramoyl--N-acetylglucosamine-L-ala-D-glu-meso-2-6-diaminopimeloyl-D-ala-D-ala → Phosphate + H+ + ADP + Undecaprenyl-diphospho-N-acetylmuramoyl-(N-acetylglucosamine)-L-alanyl-D-glutaminyl-meso-2,6-diaminopimeloyl-D-alanyl-D-alanine  (cytosol)
   Genes: CP000822_1_2612

3. L-Glutamate:NADP+ oxidoreductase (deaminating) (rxn00184_c0), EC 1.4.1.3, 1.4.1.4
   H2O + NADP + L-Glutamate ⇌ H+ + NH3 + NADPH + 2-Oxoglutarate  (cytosol)
   Genes: ((CP000822_1_269 or CP000822_1_3837) and CP000822_1_3836) or CP000822_1_1487

4. L-Glutamate:ferredoxin oxidoreductase (transaminating) (rxn05760_c0), EC 1.4.7.1
   2 H+ + 2-Oxoglutarate + L-Glutamine + 2 Reducedferredoxin → 2 L-Glutamate + 2 Oxidizedferredoxin  (cytosol)
   Genes: CP000822_1_3836

5. L-Glutamate:ammonia ligase (ADP-forming) (rxn00187_c0), EC 6.3.1.2
   NH3 + ATP + L-Glutamate → Phosphate + H+ + ADP + L-Glutamine  (cytosol)
   Genes: CP000822_1_2612